One subsystem of MD3 (SystemsBioinformatics/pub-data), a genome-scale metabolic model of an organism or community that the file does not name: 43 reactions and 16 genes.

1. Acyl-CoA dehydrogenase (butanoyl-CoA), EC 1.3.3.6, 1.3.8.1, 1.3.8.7, 1.3.99.-, 1.3.99.3
   Butanoyl-CoA + FAD <-> Crotonoyl-CoA + FADH2  (cytosol)
   Genes: BP0653 or BP0652 or BP0964
   KEGG R01175; MetaNetX MNXR95302

2. 3-hydroxyacyl-CoA dehydratase (3-hydroxybutanoyl-CoA), EC 4.2.1.150, 4.2.1.17, 4.2.1.55
   (S)-3-Hydroxybutanoyl-CoA <-> Crotonoyl-CoA + H2O  (cytosol)
   Genes: BP0417
   KEGG R03026; MetaNetX MNXR97883

3. Acyl-CoA dehydrogenase (hexanoyl-CoA), EC 1.3.99.3
   FAD + Hexanoyl-CoA (n-C6:0CoA) <-> FADH2 + Trans-Hex-2-enoyl-CoA  (cytosol)
   Genes: BP0653 or BP0652 or BP0964
   MetaNetX MNXR95303

4. 3-hydroxyacyl-CoA dehydratase (3-hydroxyhexanoyl-CoA), EC 4.2.1.17, 4.2.1.74
   (S)-3-Hydroxyhexanoyl-CoA <-> H2O + Trans-Hex-2-enoyl-CoA  (cytosol)
   Genes: BP0417
   KEGG R04749; MetaNetX MNXR97886

5. Acyl-CoA dehydrogenase (octanoyl-CoA), EC 1.3.3.6, 1.3.8.7, 1.3.8.8, 1.3.99.-, 1.3.99.3
   FAD + Octanoyl-CoA (n-C8:0CoA) <-> FADH2 + Trans-Oct-2-enoyl-CoA  (cytosol)
   Genes: BP0653 or BP0652 or BP0964
   KEGG R03777; MetaNetX MNXR95304

6. 3-hydroxyacyl-CoA dehydratase (3-hydroxyoctanoyl-CoA), EC 4.2.1.17, 4.2.1.74
   (S)-3-Hydroxyoctanoyl-CoA <-> H2O + Trans-Oct-2-enoyl-CoA  (cytosol)
   Genes: BP0417
   KEGG R04746; MetaNetX MNXR97888

7. Acyl-CoA dehydrogenase (decanoyl-CoA), EC 1.3.99.3
   Decanoyl-CoA (n-C10:0CoA) + FAD <-> Trans-Dec-2-enoyl-CoA + FADH2  (cytosol)
   Genes: BP0653 or BP0652 or BP0964
   MetaNetX MNXR95298

8. 3-hydroxyacyl-CoA dehydratase (3-hydroxydecanoyl-CoA), EC 4.2.1.17, 4.2.1.74
   (S)-3-Hydroxydecanoyl-CoA <-> Trans-Dec-2-enoyl-CoA + H2O  (cytosol)
   Genes: BP0417
   KEGG R04744; MetaNetX MNXR97889

9. Acyl-CoA dehydrogenase (dodecanoyl-CoA), EC 1.3.3.6, 1.3.8.7, 1.3.8.8, 1.3.99.-, 1.3.99.3
   Dodecanoyl-CoA (n-C12:0CoA) + FAD <-> Trans-Dodec-2-enoyl-CoA + FADH2  (cytosol)
   Genes: BP0653 or BP0652 or BP0964
   KEGG R03857; MetaNetX MNXR95299

10. 3-hydroxyacyl-CoA dehydratase (3-hydroxydodecanoyl-CoA), EC 4.2.1.17, 4.2.1.74
   (S)-3-Hydroxydodecanoyl-CoA <-> Trans-Dodec-2-enoyl-CoA + H2O  (cytosol)
   Genes: BP0417
   KEGG R04170; MetaNetX MNXR97890

11. Acyl-CoA dehydrogenase (tetradecanoyl-CoA), EC 1.3.3.6, 1.3.8.7, 1.3.8.8, 1.3.8.9, 1.3.99.-, 1.3.99.3
   FAD + Tetradecanoyl-CoA (n-C14:0CoA) <-> FADH2 + Trans-Tetradec-2-enoyl-CoA  (cytosol)
   Genes: BP0653 or BP0652 or BP0964
   KEGG R03990; MetaNetX MNXR95300

12. 3-cis-2-trans-enoyl-CoA isomerase, EC 5.3.3.8
   Tetradecenoyl-CoA (n-C14:1CoA) <-> Trans-Tetradec-2-enoyl-CoA  (cytosol)
   Genes: BP0417
   MetaNetX MNXR96940

13. 3-hydroxyacyl-CoA dehydratase (3-hydroxytetradecanoyl-CoA), EC 4.2.1.17, 4.2.1.74
   (S)-3-Hydroxytetradecanoyl-CoA <-> H2O + Trans-Tetradec-2-enoyl-CoA  (cytosol)
   Genes: BP0417
   KEGG R04740; MetaNetX MNXR97891

14. Acyl-CoA dehydrogenase (octadecanoyl-CoA)
   FAD + Stearoyl-CoA (n-C18:0CoA) <-> FADH2 + Trans-Octadec-2-enoyl-CoA  (cytosol)
   Genes: BP0653 or BP0652 or BP0964
   MetaNetX MNXR95317

15. 3-cis-2-trans-enoyl-CoA isomerase, EC 5.3.3.8
   Octadecenoyl-CoA (n-C18:1CoA) <-> Trans-Octadec-2-enoyl-CoA  (cytosol)
   Genes: BP0417
   MetaNetX MNXR96942

16. 3-hydroxyacyl-CoA dehydratase (3-hydroxyoctadecanoyl-CoA), EC 4.2.1.134, 4.2.1.17
   (S)-3-Hydroxyoctadecanoyl-CoA <-> H2O + Trans-Octadec-2-enoyl-CoA  (cytosol)
   Genes: BP0417
   MetaNetX MNXR97893

17. 3-cis-2-trans-enoyl-CoA isomerase, EC 5.3.3.8
   Hexadecenoyl-CoA (n-C16:1CoA) <-> Trans-Hexadec-2-enoyl-CoA  (cytosol)
   Genes: BP0417
   MetaNetX MNXR96941

18. Acyl-CoA dehydrogenase (hexadecanoyl-CoA), EC 1.3.3.6, 1.3.8.7, 1.3.8.8, 1.3.8.9, 1.3.99.-, 1.3.99.3
   FAD + Palmitoyl-CoA (n-C16:0CoA) <-> FADH2 + Trans-Hexadec-2-enoyl-CoA  (cytosol)
   Genes: BP0653 or BP0652 or BP0964
   KEGG R01279; MetaNetX MNXR95301

19. 3-hydroxyacyl-CoA dehydratase (3-hydroxyhexadecanoyl-CoA), EC 4.2.1.17, 4.2.1.74
   (S)-3-Hydroxyhexadecanoyl-CoA <-> H2O + Trans-Hexadec-2-enoyl-CoA  (cytosol)
   Genes: BP0417
   KEGG R04738; MetaNetX MNXR97892

20. 3-hydroxyacyl-CoA dehydrogenase (acetoacetyl-CoA), EC 1.1.1.35
   (S)-3-Hydroxybutanoyl-CoA + NAD+ -> Acetoacetyl-CoA + H+ + NADH  (cytosol)
   Genes: BP0669
   KEGG R01975; MetaNetX MNXR100541

21. Acetyl-CoA C-acetyltransferase, EC 2.3.1.9
   2 Acetyl-CoA <-> Acetoacetyl-CoA + CoA  (cytosol)
   Genes: BP0422 or BP2059
   KEGG R00238; MetaNetX MNXR95194

22. 3-hydroxyacyl-CoA dehydrogenase (3-oxohexanoyl-CoA), EC 1.1.1.211, 1.1.1.35
   (S)-3-Hydroxyhexanoyl-CoA + NAD+ -> 3-Oxohexanoyl-CoA + H+ + NADH  (cytosol)
   Genes: BP0669
   KEGG R04748; MetaNetX MNXR100543

23. Acetyl-CoA C-acyltransferase (butanoyl-CoA) (r), EC 2.3.1.16, 2.3.1.9
   Acetyl-CoA + Butanoyl-CoA <-> 3-Oxohexanoyl-CoA + CoA  (cytosol)
   Genes: BP0422 or BP2059
   KEGG R01177; MetaNetX MNXR95196

24. 3-hydroxyacyl-CoA dehydrogenase (3-oxooctanoyl-CoA), EC 1.1.1.211, 1.1.1.35
   (S)-3-Hydroxyoctanoyl-CoA + NAD+ -> 3-Oxooctanoyl-CoA + H+ + NADH  (cytosol)
   Genes: BP0669
   KEGG R04745; MetaNetX MNXR100544

25. Acetyl-CoA C-acyltransferase (hexanoyl-CoA) (r), EC 2.3.1.9
   Acetyl-CoA + Hexanoyl-CoA (n-C6:0CoA) <-> 3-Oxooctanoyl-CoA + CoA  (cytosol)
   Genes: BP0422 or BP2059
   MetaNetX MNXR95197

26. 3-hydroxyacyl-CoA dehydrogenase (3-oxodecanoyl-CoA), EC 1.1.1.211, 1.1.1.35
   (S)-3-Hydroxydecanoyl-CoA + NAD+ -> 3-Oxodecanoyl-CoA + H+ + NADH  (cytosol)
   Genes: BP0669
   KEGG R04743; MetaNetX MNXR100545

27. Acetyl-CoA C-acyltransferase (octanoyl-CoA) (r), EC 2.3.1.16, 2.3.1.9
   Acetyl-CoA + Octanoyl-CoA (n-C8:0CoA) <-> 3-Oxodecanoyl-CoA + CoA  (cytosol)
   Genes: BP0422 or BP2059
   KEGG R03778; MetaNetX MNXR95198

28. 3-hydroxyacyl-CoA dehydrogenase (3-oxododecanoyl-CoA), EC 1.1.1.211, 1.1.1.35
   (S)-3-Hydroxydodecanoyl-CoA + NAD+ -> 3-Oxododecanoyl-CoA + H+ + NADH  (cytosol)
   Genes: BP0669
   KEGG R04741; MetaNetX MNXR100546

29. Acetyl-CoA C-acyltransferase (decanoyl-CoA) (r), EC 2.3.1.9
   Acetyl-CoA + Decanoyl-CoA (n-C10:0CoA) <-> 3-Oxododecanoyl-CoA + CoA  (cytosol)
   Genes: BP0422 or BP2059
   MetaNetX MNXR95199

30. 3-hydroxyacyl-CoA dehydrogenase (3-oxotetradecanoyl-CoA), EC 1.1.1.211, 1.1.1.35
   (S)-3-Hydroxytetradecanoyl-CoA + NAD+ -> 3-Oxotetradecanoyl-CoA + H+ + NADH  (cytosol)
   Genes: BP0669
   KEGG R04739; MetaNetX MNXR100547

31. Acetyl-CoA C-acyltransferase (dodecanoyl-CoA) (r), EC 2.3.1.16, 2.3.1.9
   Acetyl-CoA + Dodecanoyl-CoA (n-C12:0CoA) <-> 3-Oxotetradecanoyl-CoA + CoA  (cytosol)
   Genes: BP0422 or BP2059
   KEGG R03858; MetaNetX MNXR95201

32. 3-hydroxyacyl-CoA dehydrogenase (3-oxohexadecanoyl-CoA), EC 1.1.1.211, 1.1.1.35
   (S)-3-Hydroxyhexadecanoyl-CoA + NAD+ -> 3-Oxohexadecanoyl-CoA + H+ + NADH  (cytosol)
   Genes: BP0669
   KEGG R04737; MetaNetX MNXR100548

33. Acetyl-CoA C-acyltransferase (tetradecanoyl-CoA) (r), EC 2.3.1.155, 2.3.1.16, 2.3.1.9
   Acetyl-CoA + Tetradecanoyl-CoA (n-C14:0CoA) <-> 3-Oxohexadecanoyl-CoA + CoA  (cytosol)
   Genes: BP0422 or BP2059
   KEGG R03991; MetaNetX MNXR95203

34. 3-hydroxyacyl-CoA dehydrogenase (3-oxooctadecanoyl-CoA), EC 1.1.1.35
   (S)-3-Hydroxyoctadecanoyl-CoA + NAD+ -> 3-Oxooctadecanoyl-CoA + H+ + NADH  (cytosol)
   Genes: BP0669
   MetaNetX MNXR100549

35. Acetyl-CoA acyltransferase (hexadecanoyl-CoA), (r)
   3-Oxooctadecanoyl-CoA + CoA <-> Acetyl-CoA + Palmitoyl-CoA (n-C16:0CoA)  (cytosol)
   Genes: BP0422 or BP2059
   MetaNetX MNXR95204

36. Acetyl-CoA carboxylase, EC 6.4.1.2
   Acetyl-CoA + ATP + Bicarbonate -> ADP + H+ + Malonyl CoA + Phosphate  (cytosol)
   Genes: BP2996 and BP2997 and BP1910 and BP3591
   KEGG R00742; MetaNetX MNXR95219

37. Malonyl-CoA-ACP transacylase, EC 2.3.1.-, 2.3.1.0, 2.3.1.39, 2.3.1.85, 2.3.1.86
   Acyl carrier protein + Malonyl CoA <-> CoA + Malonyl-[acyl-carrier protein]  (cytosol)
   Genes: BP2442 and BP2440
   KEGG R01626; MetaNetX MNXR101421

38. Beta-ketoacyl-ACP synthase, EC 2.3.1.-, 2.3.1.179, 2.3.1.180, 2.3.1.41, 2.3.1.85, 2.3.1.86
   Acetyl-ACP + H+ + Malonyl-[acyl-carrier protein] -> Acyl carrier protein + Acetoacetyl-ACP + CO2  (cytosol)
   Genes: BP2439
   KEGG R04355; MetaNetX MNXR100912

39. Acetyl-CoA ACP transacylase, EC 2.3.1.-, 2.3.1.179, 2.3.1.180, 2.3.1.38, 2.3.1.41, 2.3.1.85, 2.3.1.86
   Acyl carrier protein + Acetyl-CoA <-> Acetyl-ACP + CoA  (cytosol)
   Genes: BP2443 and BP2440
   KEGG R01624; MetaNetX MNXR95376

40. Beta-ketoacyl-ACP synthase (2), EC 2.3.1.180
   Acetyl-CoA + H+ + Malonyl-[acyl-carrier protein] -> Acetoacetyl-ACP + CO2 + CoA  (cytosol)
   Genes: BP2443
   KEGG R10707; MetaNetX MNXR100913

41. Acetyl-CoA:oxalate CoA-transferase
   Acetyl-CoA + Oxalate <-> Acetate + Oxalyl-CoA  (cytosol)
   Genes: BP2559

42. Acetyl-CoA C-acyltransferase (3-oxovaleryl-CoA)
   Acetyl-CoA + Propanoyl-CoA <-> 3-Ocopentanoyl-CoA + CoA  (cytosol)
   Genes: BP0422 or BP2059
   MetaNetX MNXR105195

43. 3-hydroxyacyl-CoA dehydratase (3-hydroxypentanoyl-CoA)
   3-Hydroxypentoyl-CoA <-> H2O + Pent-2-enoyl-CoA  (cytosol)
   Genes: BP0417
   MetaNetX MNXR105198

Genes: BP0422, BP2059, BP2996, BP2997, BP1910, BP3591, BP0653, BP0652, BP0964, BP2443, BP2440, BP2559, BP0417, BP0669, BP2439, BP2442

Subsystem: Membrane Lipid Metabolism